SRR9220487.asm1 (Gibbons-Lab/2021_microbiome_course_data): Tyrosine, Tryptophan, and Phenylalanine Metabolism
Organism: an organism or community that the file does not name
25 reactions and 35 genes.
The model file names no subsystems; reactions are grouped by the subsystem or pathway that their identifiers have in BiGG, VMH, KEGG or MetaCyc, so a group may be only a fragment of its pathway.

1. Aldehyde dehydrogenase  indole 3 acetaldehyde  NADP, EC 1.2.1.5
   H2O + Indole 3 acetaldehyde + Nicotinamide adenine dinucleotide phosphate → 2 H+ + Indole 3 acetate + Nicotinamide adenine dinucleotide phosphate - reduced  (cytosol)
   Genes: k141_123_5
   MetaNetX MNXR95746

2. 3-deoxy-D-arabino-heptulosonate 7-phosphate synthetase, EC 2.5.1.54
   D-Erythrose 4-phosphate + H2O + Phosphoenolpyruvate → 2-Dehydro-3-deoxy-D-arabino-heptonate 7-phosphate + Phosphate  (cytosol)
   Genes: k141_17_8 or k141_28_1 or k141_91_11
   Rhea 14717, 14718; KEGG R01826; MetaNetX MNXR97218

3. 3-dehydroquinate synthase, EC 4.2.3.4
   2-Dehydro-3-deoxy-D-arabino-heptonate 7-phosphate → 3-Dehydroquinate + Phosphate  (cytosol)
   Genes: k141_53_100 or k141_99_26
   Rhea 21968, 21969; KEGG R03083; MetaNetX MNXR97447

4. 3-dehydroquinate dehydratase, irreversible, EC 4.2.1.10
   3-Dehydroquinate → 3-Dehydroshikimate + H2O  (cytosol)
   Genes: k141_17_1 or k141_91_23 or k141_99_26
   Rhea 21096, 21097; KEGG R03084; MetaNetX MNXR97449

5. Shikimate dehydrogenase, EC 1.1.1.25, 1.1.1.282
   3-Dehydroshikimate + H+ + Nicotinamide adenine dinucleotide phosphate - reduced ⇌ Nicotinamide adenine dinucleotide phosphate + Shikimate  (cytosol)
   Genes: k141_102_3 or k141_91_24 or k141_99_26
   Rhea 17737, 17738; KEGG R02413; MetaNetX MNXR104378

6. Shikimate kinase, EC 2.7.1.71
   ATP + Shikimate → ADP + H+ + Shikimate 5-phosphate  (cytosol)
   Genes: k141_119_5 or k141_53_100 or k141_53_99 or k141_99_26
   Rhea 13121, 13122; KEGG R02412; MetaNetX MNXR104379

7. 3-phosphoshikimate 1-carboxyvinyltransferase, EC 2.5.1.19
   Phosphoenolpyruvate + Shikimate 5-phosphate ⇌ 5-O-(1-Carboxyvinyl)-3-phosphoshikimate + Phosphate  (cytosol)
   Genes: k141_99_26
   Rhea 21256, 21257; KEGG R03460; MetaNetX MNXR103226

8. Chorismate synthase, EC 4.2.3.5
   5-O-(1-Carboxyvinyl)-3-phosphoshikimate → Chorismate + Phosphate  (cytosol)
   Genes: k141_45_55
   Rhea 21020, 21021; KEGG R01714; MetaNetX MNXR96709

9. Anthranilate synthase, EC 4.1.3.27
   Chorismate + L-Glutamine → Anthranilate + L-Glutamate + H+ + Pyruvate  (cytosol)
   Genes: k141_149_89 or k141_152_10 or k141_152_11 or k141_53_123 or (k141_149_89 and k141_53_123) or (k141_152_10 and k141_152_11) or (k141_152_10 and k141_32_123) or (k141_152_10 and k141_53_123)
   Rhea 21732, 21733; KEGG R00986; MetaNetX MNXR95843

10. Anthranilate phosphoribosyltransferase, EC 2.4.2.18
   Anthranilate + 5-Phospho-alpha-D-ribose 1-diphosphate → Diphosphate + N-(5-Phospho-D-ribosyl)anthranilate  (cytosol)
   Genes: k141_152_10 or k141_152_11
   Rhea 11768, 11769; KEGG R01073; MetaNetX MNXR95842

11. Phosphoribosylanthranilate isomerase (irreversible), EC 5.3.1.24
   N-(5-Phospho-D-ribosyl)anthranilate → 1-(2-Carboxyphenylamino)-1-deoxy-D-ribulose 5-phosphate  (cytosol)
   Genes: k141_152_12 or k141_32_124
   Rhea 21540, 21541; KEGG R03509; MetaNetX MNXR103156

12. Indole-3-glycerol-phosphate synthase, EC 4.1.1.48
   1-(2-Carboxyphenylamino)-1-deoxy-D-ribulose 5-phosphate + H+ → C'-(3-Indolyl)-glycerol 3-phosphate + CO2 + H2O  (cytosol)
   Genes: k141_152_12 or k141_53_123
   Rhea 23476, 23477; KEGG R03508; MetaNetX MNXR100814

13. Tryptophan synthase (indoleglycerol phosphate), EC 4.2.1.20
   C'-(3-Indolyl)-glycerol 3-phosphate + L-Serine → Glyceraldehyde 3-phosphate + H2O + L-Tryptophan  (cytosol)
   Genes: k141_152_13 or k141_152_14 or (k141_152_13 and k141_152_14)
   Rhea 10532, 10533; KEGG R02722; MetaNetX MNXR104343

14. Tryptophanase (L-tryptophan), EC 4.1.99.1
   H2O + L-Tryptophan ⇌ Indole + Ammonium + Pyruvate  (cytosol)
   Genes: k141_79_51
   Rhea 19553, 19554; KEGG R00673; MetaNetX MNXR104941

15. Tryptophan synthase (indole), EC 4.2.1.122, 4.2.1.20
   Indole + L-Serine → H2O + L-Tryptophan  (cytosol)
   Genes: k141_152_13 or (k141_152_13 and k141_152_14)
   Rhea 26434, 26435; KEGG R00674; MetaNetX MNXR104946

16. Tryptophan synthase (indoleglycerol phosphate), EC 4.1.2.8, 4.2.1.20
   C'-(3-Indolyl)-glycerol 3-phosphate → Glyceraldehyde 3-phosphate + Indole  (cytosol)
   Genes: k141_152_13 or k141_152_14 or (k141_152_13 and k141_152_14)
   Rhea 14081, 14082; KEGG R02340; MetaNetX MNXR99889

17. Phenylalanine transaminase, EC 2.6.1.1, 2.6.1.5, 2.6.1.57, 2.6.1.9
   2-Oxoglutarate + L-Phenylalanine ⇌ L-Glutamate + Phenylpyruvate  (cytosol)
   Genes: k141_107_85 or k141_137_45 or k141_138_31 or k141_32_121 or k141_45_19 or k141_45_94 or k141_91_94 or k141_94_6 or k141_99_6
   Rhea 25152, 25153; KEGG R00694; MetaNetX MNXR126234

18. Tyrosine transaminase, EC 2.6.1.1, 2.6.1.5, 2.6.1.57, 2.6.1.9
   2-Oxoglutarate + L-Tyrosine ⇌ 3-(4-Hydroxyphenyl)pyruvate + L-Glutamate  (cytosol)
   Genes: k141_107_85 or k141_137_45 or k141_138_31 or k141_32_121 or k141_45_19 or k141_45_94 or k141_91_94 or k141_94_6 or k141_99_6
   Rhea 15093, 15094; KEGG R00734; MetaNetX MNXR105000

19. Tyrosine transaminase  irreversible, EC 2.6.1.1, 2.6.1.5, 2.6.1.57, 2.6.1.9
   3-(4-Hydroxyphenyl)pyruvate + L-Glutamate → 2-Oxoglutarate + L-Tyrosine  (cytosol)
   Genes: k141_107_85 or k141_137_45
   Rhea 15093, 15094; KEGG R00734; MetaNetX MNXR105000

20. Chorismate mutase, EC 5.4.99.5
   Chorismate → Prephenate  (cytosol)
   Genes: k141_17_6 or k141_17_7
   Rhea 13897, 13898; KEGG R01715; MetaNetX MNXR96708

21. Prephenate dehydrogenase, EC 1.3.1.12
   Nicotinamide adenine dinucleotide + Prephenate → 3-(4-Hydroxyphenyl)pyruvate + CO2 + Nicotinamide adenine dinucleotide - reduced  (cytosol)
   Genes: k141_17_7
   Rhea 13869, 13870; KEGG R01728; MetaNetX MNXR103121

22. Prephenate dehydratase, EC 4.2.1.51, 4.2.1.91
   H+ + Prephenate → CO2 + H2O + Phenylpyruvate  (cytosol)
   Genes: k141_17_6
   Rhea 21648, 21649; KEGG R01373; MetaNetX MNXR126086

23. Quinate dehydrogenase, EC 1.1.1.24, 1.1.1.282
   Nicotinamide adenine dinucleotide + Quinate → 3-Dehydroquinate + H+ + Nicotinamide adenine dinucleotide - reduced  (cytosol)
   Genes: k141_91_24
   Rhea 22364, 22365; KEGG R01872; MetaNetX MNXR103398

24. Quinate dehydrogenase (NADP)
   Nicotinamide adenine dinucleotide phosphate + Quinate → 3-Dehydroquinate + H+ + Nicotinamide adenine dinucleotide phosphate - reduced  (cytosol)
   Genes: k141_91_24

25. Phospho-L-tyrosine phosphatase (periplasmic)
   H2O + Phosphotyrosine → Phosphate + L-Tyrosine  (periplasm)
   Genes: k141_107_83
   Rhea 30863, 30864; MetaNetX MNXR104998

Genes: k141_123_5, k141_152_10, k141_152_11, k141_149_89, k141_53_123, k141_32_123, k141_17_6, k141_17_7, k141_45_55, k141_17_8, k141_28_1, k141_91_11, k141_53_100, k141_99_26, k141_17_1, k141_91_23, k141_152_12, k141_107_85, k141_137_45, k141_138_31, k141_32_121, k141_45_19, k141_45_94, k141_91_94, k141_94_6, k141_99_6, k141_32_124, k141_91_24, k141_102_3, k141_119_5, k141_53_99, k141_79_51, k141_152_13, k141_152_14, k141_107_83